Naphthalene degradation in Pseudomonas putida
Subsystem of Pseudomonas putida GB-1 (ModelSEED/ProjectNotebooks), a genome-scale metabolic model of Pseudomonas putida. It holds 3 reactions and 1 gene.
The model file names no subsystems; reactions are grouped by the subsystem or pathway that their identifiers have in BiGG, VMH, KEGG or MetaCyc, so a group may be only a fragment of its pathway.

1. salicylate,NADH:oxygen oxidoreductase (rxn04748), EC 1.14.13.1
   O2 + 2 H+ + m-Cresotic acid + NADH -> 4-Methylcatechol + H2O + CO2 + NAD  (cytosol)
   Genes: peg_3554

2. salicylate,NADH:oxygen oxidoreductase (rxn04745), EC 1.14.13.1
   O2 + 4-Hydroxymethylsalicylate + 2 H+ + NADH -> 4-Hydroxymethylcatechol + H2O + CO2 + NAD  (cytosol)
   Genes: peg_3554

3. salicylate,NADH:oxygen oxidoreductase (rxn04724), EC 1.14.13.1
   O2 + 2 H+ + 3-Methylsalicylate + NADH -> H2O + CO2 + 3-Methylcatechol + NAD  (cytosol)
   Genes: peg_3554